NAcetModel (HelgeMonsson/MasterThesis): Murein Recycling
Organism: Escherichia coli str. K-12 substr. MG1655
38 reactions and 40 genes.
The model file names no subsystems; reactions are grouped by the subsystem or pathway that their identifiers have in BiGG, VMH, KEGG or MetaCyc, so a group may be only a fragment of its pathway.

reaction | equation | compartment | EC | gene rule | PMID
ALAALAD: D-alanine-D-alanine dipeptidase | D-Alanyl-D-alanine + H2O => 2 D-Alanine | cytosol | 3.4.13.22 | ddpX | -
MDDEP2pp: Murein D,D-endopeptidase (murein3px4p) (periplasm) | H2O + Two disacharide linked murein units, tripeptide crosslinked tetrapeptide (A2pm->D-ala) (middle of chain) => Two linked disacharide tetrapeptide and tripeptide murein units (uncrosslinked, middle of chain) | periplasm | - | dacB or mepA or pbpG or mepH or mepM or mepS or ampH | -
MLTGY2pp: Murein lytic transglycosylase (murein4p3p) (periplasm) | Two linked disacharide tetrapeptide and tripeptide murein units (uncrosslinked, middle of chain) => N-Acetyl-D-glucosamine(anhydrous)N-Acetylmuramyl-tripeptide + N-Acetyl-D-glucosamine(anhydrous)N-Acetylmuramyl-tetrapeptide | periplasm | - | mltC or slt or mltA or mltB or emtA or mltF or mltD or mltG | -
AGM3PApp: N-Acetyl-D-glucosamine(anhydrous)N-Acetylmuramyl-tripeptide amidase (periplasm) | N-Acetyl-D-glucosamine(anhydrous)N-Acetylmuramyl-tripeptide + H2O => L-alanine-D-glutamate-meso-2,6-diaminoheptanedioate + N-Acetyl-D-glucosamine(anhydrous)N-Acetylmuramic acid | periplasm | - | amiB or amiA or amiC or amiD | -
3PEPTabcpp: Tripeptide (LalaDgluMdap) transport via ABC system (periplasm) | L-alanine-D-glutamate-meso-2,6-diaminoheptanedioate [periplasm] + ATP [cytosol] + H2O [cytosol] => L-alanine-D-glutamate-meso-2,6-diaminoheptanedioate [cytosol] + ADP [cytosol] + H+ [cytosol] + Phosphate [cytosol] | several | - | (oppC and oppF and oppB and mppA and oppD) or (yejA and yejF and yejB and yejE) or (oppC and oppF and oppD and oppB and oppA) | -
LADGMDH: L-alanyl-gamma-D-glutamyl-meso-diaminopimelate hydrolase | L-alanine-D-glutamate-meso-2,6-diaminoheptanedioate + H2O => Meso-2,6-Diaminoheptanedioate + L-alanine-D-glutamate | cytosol | - | mpaA | -
ALAGLUE: L-alanyl-gamma-glutamate epimerase | L-alanine-D-glutamate <=> L-alanine-L-glutamate | cytosol | 5.1.1.20 | ycjG | -
LALGP: L-alanyl-gamma-L-glutamate peptidase | L-alanine-L-glutamate + H2O => L-Alanine + L-Glutamate | cytosol | 3.4.13.18 | pepD | -
UM3PL: UDP-N-acetylmuramate:L-alanyl-gamma-D-glutamyl-meso-diaminopimelate ligase | L-alanine-D-glutamate-meso-2,6-diaminoheptanedioate + ATP + UDP-N-acetylmuramate => ADP + H+ + Phosphate + UDP-N-acetylmuramoyl-L-alanyl-D-gamma-glutamyl-meso-2,6-diaminopimelate | cytosol | - | mpl | -
AGMt2pp: GlcNAc-anhMurNAc transport in via proton symport (periplasm) | N-Acetyl-D-glucosamine(anhydrous)N-Acetylmuramic acid [periplasm] + H+ [periplasm] => N-Acetyl-D-glucosamine(anhydrous)N-Acetylmuramic acid [cytosol] + H+ [cytosol] | several | - | ampG | -
AGMH: N-Acetyl-D-glucosamine(anhydrous)N-Acetylmuramyl beta -1,4-N-acetylglucosaminidase | N-Acetyl-D-glucosamine(anhydrous)N-Acetylmuramic acid + H2O => N-Acetyl-D-glucosamine + 1,6-anhydrous-N-Acetylmuramate | cytosol | - | nagZ | -
ACGAMK: N-acetylglucosamine kinase | N-Acetyl-D-glucosamine + ATP => N-Acetyl-D-glucosamine 6-phosphate + ADP + H+ | cytosol | 2.7.1.59 | nagK | -
ANHMK: 1,6-anhydrous-N-Acetylmuramate kinase | 1,6-anhydrous-N-Acetylmuramate + ATP + H2O => N-acetylmuramate 6-phosphate + ADP + H+ | cytosol | - | anmK | -
AGM3Pt2pp: GlcNAc-anhMurNAc tripeptide transport in via proton symport (periplasm) | N-Acetyl-D-glucosamine(anhydrous)N-Acetylmuramyl-tripeptide [periplasm] + H+ [periplasm] => N-Acetyl-D-glucosamine(anhydrous)N-Acetylmuramyl-tripeptide [cytosol] + H+ [cytosol] | several | - | ampG | -
AGM3PA: N-Acetyl-D-glucosamine(anhydrous)N-Acetylmuramyl-tripeptide amidase | N-Acetyl-D-glucosamine(anhydrous)N-Acetylmuramyl-tripeptide + H2O => L-alanine-D-glutamate-meso-2,6-diaminoheptanedioate + N-Acetyl-D-glucosamine(anhydrous)N-Acetylmuramic acid | cytosol | - | ampD | -
AGM3PH: N-Acetyl-D-glucosamine(anhydrous)N-Acetylmuramyl-tripeptide beta -1,4-N-acetylglucosaminidase | N-Acetyl-D-glucosamine(anhydrous)N-Acetylmuramyl-tripeptide + H2O => N-Acetyl-D-glucosamine + 1,6-anhydrous-N-Acetylmuramyl-tripeptide | cytosol | - | nagZ | -
AM3PA: Anhydrous-N-Acetylmuramyl-tripeptide amidase | 1,6-anhydrous-N-Acetylmuramyl-tripeptide + H2O => L-alanine-D-glutamate-meso-2,6-diaminoheptanedioate + 1,6-anhydrous-N-Acetylmuramate | cytosol | - | ampD | -
AGM4PApp: N-Acetyl-D-glucosamine(anhydrous)N-Acetylmuramyl-tetrapeptide amidase (periplasm) | N-Acetyl-D-glucosamine(anhydrous)N-Acetylmuramyl-tetrapeptide + H2O => L-alanine-D-glutamate-meso-2,6-diaminoheptanedioate-D-alanine + N-Acetyl-D-glucosamine(anhydrous)N-Acetylmuramic acid | periplasm | - | amiC or amiB or amiA or amiD | -
4PCPpp: Tetrapeptide L,D-carboxypeptidase (periplasm) | L-alanine-D-glutamate-meso-2,6-diaminoheptanedioate-D-alanine + H2O => L-alanine-D-glutamate-meso-2,6-diaminoheptanedioate + D-Alanine | periplasm | - | mepS | -
4PEPTabcpp: Tetrapeptide (LalaDgluMdapDala) transport via ABC system (periplasm) | L-alanine-D-glutamate-meso-2,6-diaminoheptanedioate-D-alanine [periplasm] + ATP [cytosol] + H2O [cytosol] => L-alanine-D-glutamate-meso-2,6-diaminoheptanedioate-D-alanine [cytosol] + ADP [cytosol] + H+ [cytosol] + Phosphate [cytosol] | several | - | (oppA and oppF and oppB and oppC and oppD) or (yejA and yejF and yejB and yejE) | -
4PCP: Tetrapeptide L,D-carboxypeptidase | L-alanine-D-glutamate-meso-2,6-diaminoheptanedioate-D-alanine + H2O => L-alanine-D-glutamate-meso-2,6-diaminoheptanedioate + D-Alanine | cytosol | - | ldcA | -
UM4PL: UDP-N-acetylmuramate:L-alanyl-gamma-D-glutamyl-meso-diaminopimelate-D-alanine ligase | L-alanine-D-glutamate-meso-2,6-diaminoheptanedioate-D-alanine + ATP + UDP-N-acetylmuramate => ADP + H+ + Phosphate + UDP-N-acetylmuramoyl-L-alanyl-D-gamma-glutamyl-meso-2,6-diaminopimelate-D-alanine | cytosol | - | mpl | -
UM4PCP: UDP-N-acetylmuramoyl-L-alanyl-D-gamma-glutamyl-meso-2,6-diaminopimelate-D-alanine L,D-carboxypeptidase | H2O + UDP-N-acetylmuramoyl-L-alanyl-D-gamma-glutamyl-meso-2,6-diaminopimelate-D-alanine => D-Alanine + UDP-N-acetylmuramoyl-L-alanyl-D-gamma-glutamyl-meso-2,6-diaminopimelate | cytosol | - | ldcA | -
AGM4PCPpp: N-Acetyl-D-glucosamine(anhydrous)N-Acetylmuramyl-tetrapeptide L,D-carboxypeptidase (periplasmic) | N-Acetyl-D-glucosamine(anhydrous)N-Acetylmuramyl-tetrapeptide + H2O => D-Alanine + N-Acetyl-D-glucosamine(anhydrous)N-Acetylmuramyl-tripeptide | periplasm | - | mepS | -
AGM4Pt2pp: GlcNAc-anhMurNAc tetrapeptide transport in via proton symport (periplasm) | N-Acetyl-D-glucosamine(anhydrous)N-Acetylmuramyl-tetrapeptide [periplasm] + H+ [periplasm] => N-Acetyl-D-glucosamine(anhydrous)N-Acetylmuramyl-tetrapeptide [cytosol] + H+ [cytosol] | several | - | ampG | -
AGM4PA: N-Acetyl-D-glucosamine(anhydrous)N-Acetylmuramyl-tetrapeptide amidase | N-Acetyl-D-glucosamine(anhydrous)N-Acetylmuramyl-tetrapeptide + H2O => L-alanine-D-glutamate-meso-2,6-diaminoheptanedioate-D-alanine + N-Acetyl-D-glucosamine(anhydrous)N-Acetylmuramic acid | cytosol | - | ampD | -
AGM4PCP: N-Acetyl-D-glucosamine(anhydrous)N-Acetylmuramyl-tetrapeptide L,D-carboxypeptidase | N-Acetyl-D-glucosamine(anhydrous)N-Acetylmuramyl-tetrapeptide + H2O => D-Alanine + N-Acetyl-D-glucosamine(anhydrous)N-Acetylmuramyl-tripeptide | cytosol | - | ldcA | -
AGM4PH: N-Acetyl-D-glucosamine(anhydrous)N-Acetylmuramyl-tetrapeptide beta -1,4-N-acetylglucosaminidase | N-Acetyl-D-glucosamine(anhydrous)N-Acetylmuramyl-tetrapeptide + H2O => N-Acetyl-D-glucosamine + 1,6-anhydrous-N-Acetylmuramyl-tetrapeptide | cytosol | - | nagZ | -
AM4PA: Anhydrous-N-Acetylmuramyl-tetrapeptide amidase | 1,6-anhydrous-N-Acetylmuramyl-tetrapeptide + H2O => L-alanine-D-glutamate-meso-2,6-diaminoheptanedioate-D-alanine + 1,6-anhydrous-N-Acetylmuramate | cytosol | - | ampD | -
AM4PCP: Anhydrous-N-Acetylmuramyl-tetrapeptide L,D-carboxypeptidase | 1,6-anhydrous-N-Acetylmuramyl-tetrapeptide + H2O => D-Alanine + 1,6-anhydrous-N-Acetylmuramyl-tripeptide | cytosol | - | ldcA | -
MDDEP3pp: Murein D,D-endopeptidase (murein5px4p) (periplasm) | H2O + Two disacharide linked murein units, pentapeptide crosslinked tetrapeptide (A2pm->D-ala) (middle of chain) => Two linked disacharide pentapeptide and tetrapeptide murein units (uncrosslinked, middle of chain) | periplasm | - | dacB or mepA or pbpG or mepS or ampH or mepH or mepM | -
MDDEP4pp: Murein D,D-endopeptidase (murein4px4px4p) (periplasm) | H2O + Three disacharide linked murein units (tetrapeptide crosslinked tetrapeptide (A2pm->D-ala) & tetrapeptide corsslinked tetrapeptide (A2pm->D-ala)) (middle of chain) => Three disacharide linked murein units (tetrapeptide crosslinked tetrapeptide (A2pm->D-ala), one uncrosslinked tetrapaptide) (middle of chain) | periplasm | - | dacB or mepA or pbpG or ampH or mepS or mepH or mepM | -
MLTGY4pp: Murein lytic transglycosylase (murein4px4p4p) (periplasm) | Three disacharide linked murein units (tetrapeptide crosslinked tetrapeptide (A2pm->D-ala), one uncrosslinked tetrapaptide) (middle of chain) => N-Acetyl-D-glucosamine(anhydrous)N-Acetylmuramyl-tetrapeptide + Two disacharide linked murein units, tetrapeptide corsslinked tetrapeptide (A2pm->D-ala) (middle of chain) | periplasm | - | slt or mltA or mltB or emtA or mltC or mltF or mltD or mltG | -
MDDEP1pp: Murein D,D-endopeptidase (murein4px4p) (periplasm) | H2O + Two disacharide linked murein units, tetrapeptide corsslinked tetrapeptide (A2pm->D-ala) (middle of chain) => Two linked disacharide tetrapeptide murein units (uncrosslinked, middle of chain) | periplasm | - | dacB or mepA or pbpG or mepH or mepM or mepS or ampH | -
MLTGY1pp: Murein lytic transglycosylase (murein4p4p) (periplasm) | Two linked disacharide tetrapeptide murein units (uncrosslinked, middle of chain) => 2 N-Acetyl-D-glucosamine(anhydrous)N-Acetylmuramyl-tetrapeptide | periplasm | - | mltC or slt or mltA or mltB or emtA or mltF or mltD or mltG | -
MLDEP1pp: Murein L,D-endopeptidase (murein3px3p) (periplasm) | H2O + Two disacharide linked murein units, tripeptide crosslinked tripeptide (A2pm->A2pm) (middle of chain) => Two linked disacharide tripeptide murein units (uncrosslinked, middle of chain) | periplasm | - | mepA | -
MLTGY3pp: Murein lytic transglycosylase (murein3p3p) (periplasm) | Two linked disacharide tripeptide murein units (uncrosslinked, middle of chain) => 2 N-Acetyl-D-glucosamine(anhydrous)N-Acetylmuramyl-tripeptide | periplasm | - | slt or mltA or mltB or emtA or mltC or mltF or mltD or mltG | -
MLDEP2pp: Murein L,D-endopeptidase (murein5px3p) (periplasm) | H2O + Two disacharide linked murein units, pentapeptide corsslinked tripeptide (A2pm->A2pm) (middle of chain) => Two linked disacharide pentapeptide and tripeptide murein units (uncrosslinked, middle of chain) | periplasm | - | mepA | -

Genes: oppC, oppF, oppB, mppA, oppD, yejA, yejF, yejB, yejE, oppA, ldcA, mepS, nagK, ampD, amiB, amiA, amiC, amiD, nagZ, ampG, ddpX, ycjG, anmK, mpaA, pepD, dacB, mepA, pbpG, mepH, mepM, ampH, mltC, slt, mltA, mltB, emtA, mltF, mltD, mltG, mpl